SPHINGOLIPID METABOLISM in an organism or community that the file does not name
Subsystem of reduced_model_S5 (LewisLabUCSD/iCHO3K), a genome-scale metabolic model of an organism or community that the file does not name. It holds 74 reactions and 114 genes.

- galactosyl glucosyl ceramide + udpgalactose => H+ + udp c9h11n2o12p2 + trihexosyl ceramide in the cytosol. Lactosylceramide 4-alpha-galactosyltransferase, encoded by A4galt.
- h2o + phytoceramide => r total + phytosphingosine in the endoplasmic reticulum. Alkaline Ceramidase 3 (Acer3), encoded by Acer3.
- h2o + sulfatide galactocerebroside => H+ + sulfate + d-galactosyl-n-acylsphingosine in the lysosome. Arylsulfatase A, encoded by Arsa.
- h2o + d-galactosyl-n-acylsphingosine => d-galactose + n-acylsphingosine in the lysosome. Galactocerebrosidase, encoded by Galc.
- h2o + n-acylsphingosine => rtotal c + sphingosine cytosol in the lysosome. N-acylsphingosine amidohydrolase, encoded by Asah1.
- udp-n-acetyl-d-galactosamine + trihexosyl ceramide => H+ + udp c9h11n2o12p2 + globoside in the Golgi apparatus. Beta-1,3-galactosyltransferase 3, encoded by B3galnt1.
- udpgalactose + globoside => H+ + udp c9h11n2o12p2 + galactosylgloboside in the Golgi apparatus. Beta-1,3-galactosyltransferase 5, encoded by B3galt5.
- udp-n-acetyl-d-glucosamine + galactosylgloboside => H+ + udp c9h11n2o12p2 + glcnac-gal globoside in the Golgi apparatus. UDP-GlcNAc:betaGal beta-1,3-N-acetylglucosaminyltransferase 3, Golgi apparatus, encoded by Gcnt3 or LOC100760161 or LOC100764057.
- udpgalactose + glcnac-gal globoside => H+ + udp c9h11n2o12p2 + gal-glcnac-gal globoside in the Golgi apparatus. UDP-GlcNAc:betaGal beta-1,3-N-acetylglucosaminyltransferase 3, Golgi apparatus, encoded by B4galt1 or B4galt2 or B4galt3 or B4galt4.
- udp-n-acetyl-d-galactosamine + globoside => H+ + udp c9h11n2o12p2 + alpha galnac globoside in the Golgi apparatus. globoside alpha-1,3-N-acetylgalactosaminyltransferase 1, encoded by Gbgt1.
- udpgalactose + d-glucosyl-n-acylsphingosine => H+ + udp c9h11n2o12p2 + galactosyl glucosyl ceramide in the Golgi apparatus. UDP-GlcNac:Betagal Beta-1, 3-N-Acetylglucosaminyltransferase 3, Golgi Apparatus, encoded by B3gnt3.
- udp-n-acetyl-d-galactosamine + galactosyl glucosyl ceramide => H+ + udp c9h11n2o12p2 + gibberellin a2 in the Golgi apparatus. Beta-1,4 N-acetylgalactosaminyltransferase, encoded by B4galnt1.
- udpgalactose + gibberellin a2 => H+ + udp c9h11n2o12p2 + gibberellin a1(1-) in the Golgi apparatus. Beta-1,3-galactosyltransferase 4, encoded by B3galt4.
- cmp-n-acetylneuraminate + gibberellin a1(1-) => H+ + cmp c9h12n3o8p + gm1b in the Golgi apparatus. CMP-N-acetylneuraminate-beta-galactosamide-alpha-2,3-sialyltransferase, Golgi apparatus, encoded by St3gal2.
- cmp-n-acetylneuraminate + gm1b => H+ + cmp c9h12n3o8p + n-acetylneuraminosyl-d-galactosyl-n-acetyl-d-galactosaminyl-(n-acetylneuraminosyl)-d-galactosyl-d-glucosylceramide dianion in the Golgi apparatus. Alpha-N-acetylgalactosaminide alpha-2,6-sialyltransferase 3, encoded by St6galnac3 or St6galnac6 or St6galnac5 or St6galnac4.
- cmp-n-acetylneuraminate + n-acetylneuraminosyl-d-galactosyl-n-acetyl-d-galactosaminyl-(n-acetylneuraminosyl)-d-galactosyl-d-glucosylceramide dianion => H+ + cmp c9h12n3o8p + gt1aalpha in the Golgi apparatus. Alpha-N-acetylgalactosaminide alpha-2,6-sialyltransferase 2, encoded by LOC113836690.
- cmp-n-acetylneuraminate + gt1aalpha => H+ + cmp c9h12n3o8p + gq1balpha in the Golgi apparatus. Alpha-N-acetylgalactosaminide alpha-2,6-sialyltransferase 2, encoded by St8sia1.
- galactosyl glucosyl ceramide + cmp-n-acetylneuraminate => H+ + cmp c9h12n3o8p + alpha-n-acetylneuraminosyl-(2->3)-beta-d-galactosyl-(1->4)-beta-d-glucosylceramide(1-); gm3 in the Golgi apparatus. Lactosylceramide alpha-2,3-sialyltransferase, Golgi apparatus, encoded by St3gal5.
- cmp-n-acetylneuraminate + alpha-n-acetylneuraminosyl-(2->3)-beta-d-galactosyl-(1->4)-beta-d-glucosylceramide(1-); gm3 => H+ + cmp c9h12n3o8p + gd3 in the Golgi apparatus. Beta-galactoside alpha-2,3-sialyltransferase, encoded by St8sia1.
- udp-n-acetyl-d-galactosamine + gd3 => H+ + udp c9h11n2o12p2 + gd2 in the Golgi apparatus. Beta-1,4 N-acetylgalactosaminyltransferase, encoded by B4galnt1.
- udpgalactose + gd2 => H+ + udp c9h11n2o12p2 + gd1b in the Golgi apparatus. Beta-1,3-galactosyltransferase 4, encoded by B3galt4.
- cmp-n-acetylneuraminate + gd1b => H+ + cmp c9h12n3o8p + gt1b in the Golgi apparatus. CMP-N-acetylneuraminate-beta-galactosamide-alpha-2,3-sialyltransferase, Golgi apparatus, encoded by St3gal2.
- cmp-n-acetylneuraminate + gt1b => H+ + cmp c9h12n3o8p + gq1balpha in the Golgi apparatus. sialytransferase 7 ((alpha-N-acetylneuraminyl 2,3-betagalactosyl-1,3)-N-acetyl galactosaminide alpha-2,6-sialytransferase) F, encoded by St6galnac6.
- acetyl-coa + gd3 => CoA + 9-o-acetylated gd3 in the Golgi apparatus. Ganglioside O-acetylation, encoded by Slc33a1.
- cmp-n-acetylneuraminate + gd3 => H+ + cmp c9h12n3o8p + gt3 in the Golgi apparatus. Beta-galactoside alpha-2,3-sialyltransferase, encoded by St8sia5.
- acetyl-coa + gt3 => CoA + 9-o-acetylated gt3 in the Golgi apparatus. Ganglioside O-acetylation, encoded by Slc33a1.
- h2o + gd1b => d-galactose + gd2 in the lysosome. Beta-Galactosidase, Lysosomal, encoded by Glb1.
- h2o + gd2 => n-acetyl-d-galactosamine + gd3 in the lysosome. Hexosaminidase A, Lysosomal, encoded by (Hexa and LOC100756663) or LOC100756951 or LOC100766960.
- digalactosylceramide + 3'-phosphoadenosine 5'-phosphosulfate; (2r,3s,4r,5r)-5-(6-amino-9h-purin-9-yl)-4-hydroxy-2-({[(sulfonatooxy)phosphinato]oxy}methyl)oxolan-3-yl phosphate => H+ + adenosine 3',5'-bismonophosphate + digalactosylceramidesulfate in the Golgi apparatus. Galactosylceramide sulfotransferase (EC 2.8.2.11), encoded by Gal3st1 or Gal3st2.
- acetyl-coa + gd3 => CoA + 9-o-acetylated gd3 in the cytosol. Ganglioside O-acetylation, encoded by Slc33a1.
- acetyl-coa + gt3 => CoA + 9-o-acetylated gt3 in the cytosol. Ganglioside O-acetylation, encoded by Slc33a1.
- h2o + d-glucosyl-n-acylsphingosine => d-glucose + n-acylsphingosine in the cytosol. Glucosylceramidase, encoded by Gba1 or Gba2.
- atp c10h12n5o13p3 + n-acylsphingosine => H+ + adp c10h12n5o10p2 + ceramide 1-phosphate(2-) in the cytosol. Ceramide kinase, encoded by Cerk.
- H+ + CoA + n-acylsphingosine => sphingosine cytosol + rtotal2coa c in the cytosol. Sphingosine N-Acyltransferase, encoded by Cers4 or Cers5 or Cers2 or Cers3 or Cers6 or Cers1.
- sphinganine c18h40no2 + rtotal2coa c => H+ + CoA + dihydroceramide in the cytosol. Sphingosine N-Acyltransferase, encoded by Cers4 or Cers5 or Cers2 or Cers3 or Cers6 or Cers1.
- H+ + o2 + NADPH + dihydroceramide => h2o + NADP+ + phytoceramide in the cytosol. Sphingolipid C-4 Hydroxylase (Des2), encoded by Degs2.
- H+ + o2 + NADPH + dihydroceramide => h2o + NADP+ + phytoceramide-pool in the cytosol. HMR_0715, encoded by Degs2.
- H+ + h2o + phytoceramide-pool => r total 2 position + phytosphingosine in the cytosol. Phytoceramide Amidohydrolase, encoded by Acer3 or Asah1 or Acer1 or Acer2 or Asah2.
- H+ + h2o + dihydroceramide <=> sphinganine c18h40no2 + r total 2 position in the cytosol. Ceramidase, encoded by Acer3 or Asah1 or Acer1 or Acer2 or Asah2.
- atp c10h12n5o13p3 + sphinganine c18h40no2 => H+ + adp c10h12n5o10p2 + sphinganine 1 phosphate c18h39no5p in the cytosol. sphingolipid long chain base kinase (sphinganine) (EC 2.7.1.91), encoded by Sphk2 or Sphk1.
- h2o + sphinganine 1 phosphate c18h39no5p => phosphate + sphinganine c18h40no2 in the cytosol. 3-sn-phosphatidate phosphohydrolase Sphingolipid metabolism EC:3.1.3.4, encoded by Sgpp1 or Sgpp2.
- atp c10h12n5o13p3 + phytosphingosine => H+ + adp c10h12n5o10p2 + phytosphingosine-1-phosphate in the cytosol. Sphingosine Kinase 1, encoded by Sphk1.
- atp c10h12n5o13p3 + sphingosine cytosol => H+ + adp c10h12n5o10p2 + sphingosine 1-phosphate in the cytosol. sphingosine kinase 2 (EC 2.7.1.91), encoded by Sphk2 or Sphk1.
- sphingosine 1-phosphate => ethanolamine phosphate c2h7no4p + hexadecenal in the cytosol. sphinganine-1-phosphate palmitaldehyde-lyase, encoded by Sgpl1.
- H+ + NADPH + hexadecenal => NADP+ + hexadecanal c16h32o in the cytosol. hexadecanal:NADP+ delta2-oxidoreductase, no gene assigned.
- phosphatidylcholine + n-acylsphingosine => Diacylglycerol + sphingomyelin betaine in the cytosol. Sphingomyelin synthase (cho), encoded by Sgms1 or Sgms2.
- h2o + sphingomyelin betaine => H+ + n-acylsphingosine + choline phosphate c5h13no4p in the cytosol. Sphingomyelin Phosphodiesterase, encoded by Smpd3 or Smpd2 or Smpd4 or Smpd1 or Enpp7.
- h2o + sphingomyelin betaine => rtotal c + sphingosylphosphorylcholine in the cytosol. sphingomyelin deacylase, no gene assigned.
- h2o + sphingosylphosphorylcholine => H+ + choline phosphate c5h13no4p + sphingosine cytosol in the cytosol. sphingomyelinase, encoded by Smpd2.
- h2o + digalactosylceramide => d-galactose + d-galactosyl-n-acylsphingosine in the lysosome. galactosidase, alpha, encoded by Gla.
- d-glucosyl-n-acylsphingosine + udpgalactose => H+ + udp c9h11n2o12p2 + galactosyl glucosyl ceramide in the endoplasmic reticulum. HMR 0765, encoded by Glt8d1 or B4galt7 or Pigv or Pigb or Pomgnt1 or B4galt1 or Uggt2 or Galntl5 or Galnt7 or B4galt2 or A4gnt or B4galt6 or Glt8d2 or B4galt4 or LOC100760777 or Stt3a or Uggt1 or B4galnt3 or Pigm or Ogt or Gbgt1 or B3gnt7 or B4galt5 or B4galt3 or B3galt2 or B3galnt2 or Poglut1 or Stt3b or B4galnt2 or Mgat5b or B3gnt2 or B3galt1 or Fut9 or Fut10 or B3gntl1 or B3gnt4 or B3gnt5 or B3gnt8 or B3gnt3 or Fut7 or B3galt5 or B3glct or Fut4 or Fut11 or B3gnt6 or LOC100761532 or Mgat4d or B3gnt9 or Alg1.
- H+ + udp c9h11n2o12p2 + alpha galnac globoside => udp-n-acetyl-d-galactosamine + globoside in the lysosome. N-acetylgalactosaminidase, alpha-, encoded by Naga.
- h2o + alpha-n-acetylneuraminosyl-(2->3)-beta-d-galactosyl-(1->4)-beta-d-glucosylceramide(1-); gm3 => n-acetylneuraminate + galactosyl glucosyl ceramide in the lysosome. Sialidase, Lysosomal (Neu1), encoded by Glb1 and Neu1 and Ctsa and Galns.
- h2o + galactosyl glucosyl ceramide => d-galactose + d-glucosyl-n-acylsphingosine in the lysosome. Beta-galactosidase, encoded by (Galns and Glb1 and Ctsa) or (Glb1 and Ctsa).
- h2o + d-glucosyl-n-acylsphingosine => d-glucose + n-acylsphingosine in the lysosome. Glucosylceramidase, encoded by Gba1.
- h2o + n-acetylneuraminosyl-d-galactosyl-n-acetyl-d-galactosaminyl-(n-acetylneuraminosyl)-d-galactosyl-d-glucosylceramide dianion => n-acetylneuraminate + ganglioside gm1 in the cytosol. Sialidase, Cytosol (Neu2), encoded by Neu2.
- h2o + ganglioside gm1 => n-acetylneuraminate + gibberellin a1(1-) in the cytosol. Sialidase, Cytosol (Neu2), encoded by Neu2.
- h2o + gt1b => n-acetylneuraminate + gd1b in the cytosol. Sialidase, Cytosol (Neu2), encoded by Neu2.
- h2o + gd1b => n-acetylneuraminate + ganglioside gm1 in the cytosol. Sialidase, Cytosol (Neu2), encoded by Neu2.
- h2o + n-acetyl-beta-d-galactosaminyl-(1->4)-[alpha-n-acetylneuraminosyl-(2->3)]-beta-d-galactosyl-beta-d-glucosyl-(1<->1)-ceramide anion => n-acetylneuraminate + gibberellin a2 in the cytosol. Sialidase, Cytosol (Neu2), encoded by Neu2.
- h2o + n-acetylneuraminosyl-d-galactosyl-n-acetyl-d-galactosaminyl-(n-acetylneuraminosyl)-d-galactosyl-d-glucosylceramide dianion => ganglioside gm1 + n-acetylneuraminate in the extracellular space. Sialidase, Plasma Membrane (Neu3), encoded by Neu3.
- h2o + gd2 => n-acetyl-beta-d-galactosaminyl-(1->4)-[alpha-n-acetylneuraminosyl-(2->3)]-beta-d-galactosyl-beta-d-glucosyl-(1<->1)-ceramide anion + n-acetylneuraminate in the extracellular space. Sialidase, Plasma Membrane (Neu3), encoded by Neu3.
- h2o + n-acetyl-beta-d-galactosaminyl-(1->4)-[alpha-n-acetylneuraminosyl-(2->3)]-beta-d-galactosyl-beta-d-glucosyl-(1<->1)-ceramide anion => n-acetyl-d-galactosamine + alpha-n-acetylneuraminosyl-(2->3)-beta-d-galactosyl-(1->4)-beta-d-glucosylceramide(1-); gm3 in the extracellular space. Hexosaminidase A, Plasma Membrane, encoded by (Hexa and LOC100756663) or LOC100756951 or (LOC100766960 and Gm2a).
- h2o + alpha-n-acetylneuraminosyl-(2->3)-beta-d-galactosyl-(1->4)-beta-d-glucosylceramide(1-); gm3 => galactosyl glucosyl ceramide + n-acetylneuraminate in the extracellular space. Sialidase, Plasma Membrane (Neu3), encoded by Neu3.
- h2o + galactosyl glucosyl ceramide => d-galactose + d-glucosyl-n-acylsphingosine in the extracellular space. Beta-Galactosidase, Plasma Membrane, encoded by Glb1.
- h2o + n-acetylneuraminosyl-d-galactosyl-n-acetyl-d-galactosaminyl-(n-acetylneuraminosyl)-d-galactosyl-d-glucosylceramide dianion => n-acetylneuraminate + ganglioside gm1 in the nucleus. Sialidase, Nucleus (Neu3 Or Neu1), encoded by Neu3 or Neu1.
- h2o + gm1b => n-acetylneuraminate + gibberellin a1(1-) in the extracellular space. Sialidase, Plasma Membrane (Neu3), encoded by Neu3.
- h2o + sphinganine 1 phosphate c18h39no5p => phosphate + sphinganine c18h40no2 in the endoplasmic reticulum. sphingoid base-phosphate phosphatase (sphinganine 1-phosphatase), endoplasmic reticulum (EC 3.1.3, 3.1.3.-, 3.1.3.4), encoded by Sgpp1 or Sgpp2.
- h2o + sphingosine 1-phosphate => phosphate + sphingosine cytosol in the endoplasmic reticulum. sphingoid base-phosphate phosphatase (sphinganine 1-phosphatase), endoplasmic reticulum (EC 3.1.3.4), encoded by Sgpp1 or Sgpp2.
- H+ + l-serine + palmitoyl-coa (n-c16:0coa) => co2 + CoA + 3 dehydrosphinganine c18h38no2 in the cytosol. serine C-palmitoyltransferase (EC 2.3.1.50), encoded by (Sptlc1 and Sptlc2) or (Sptlc1 and Sptlc3).
- H+ + NADPH + 3 dehydrosphinganine c18h38no2 => NADP+ + sphinganine c18h40no2 in the cytosol. 3-Dehydrosphinganine reductase (EC 1.1.1.102), encoded by Kdsr.
- h2o + sphingosine 1-phosphate => H+ + hexadecanoate (n-c16:0) + ethanolamine phosphate c2h7no4p in the endoplasmic reticulum. Sphingosine-1-phosphate lyase, encoded by Sgpl1.
- h2o + sphingomyelin betaine => H+ + choline phosphate c5h13no4p + n-acylsphingosine in the lysosome. sphingomyelin phosphodiesterase 3, neutral membrane (neutral sphingomyelinase II), encoded by Smpd1.
- n-acylsphingosine + phosphatidylcholine => sphingomyelin betaine + Diacylglycerol in the Golgi apparatus. Sphingomyelin Synthase 1 Or Sphingomyelin Synthase 2, encoded by Sgms2 or Sgms1.

Genes: Sgpl1, Kdsr, A4galt, Acer3, Arsa, Asah1, B3galnt1, B3galt4, B3galt5, Gcnt3, LOC100760161, LOC100764057, B4galt1, B4galt2, B4galt3, B4galt4, B3gnt3, Glb1, Cerk, Degs2, Gal3st1, Gal3st2, Galc, B4galnt1, Slc33a1, Gba1, Gba2, Gbgt1, Gla, Galns, Ctsa, Hexa, LOC100756663, LOC100756951, LOC100766960, Gm2a, Acer1, Acer2, Asah2, Cers4, Cers5, Cers2, Cers3, Cers6, Cers1, Glt8d1, B4galt7, Pigv, Pigb, Pomgnt1, Uggt2, Galntl5, Galnt7, A4gnt, B4galt6, Glt8d2, LOC100760777, Stt3a, Uggt1, B4galnt3, Pigm, Ogt, B3gnt7, B4galt5, B3galt2, B3galnt2, Poglut1, Stt3b, B4galnt2, Mgat5b, B3gnt2, B3galt1, Fut9, Fut10, B3gntl1, B3gnt4, B3gnt5, B3gnt8, Fut7, B3glct, Fut4, Fut11, B3gnt6, LOC100761532, Mgat4d, B3gnt9, Alg1, Naga, Neu1, Neu2, Neu3, Sgpp1, Sgpp2, Sptlc1, Sptlc2, Sptlc3, St3gal5, Sphk2, Sphk1, Smpd1, Smpd2, Smpd3, Smpd4, Enpp7, Sgms1, Sgms2, St3gal2, LOC113836690, St8sia1, St6galnac3, St6galnac6, St6galnac5, St6galnac4, St8sia5